Organism: Homo sapiens
Category: Metabolic

Steps:
1. NADH + Dihydroxyacetone phosphate + Hydrogen Ion => NAD + Glycerol 3-phosphate; catalysed by Glycerol-3-phosphate dehydrogenase [NAD(+)], cytoplasmic (GPD1)
2. Isodocosanoyl-CoA + Glycerol 3-phosphate => Coenzyme A + LPA(i-22:0/0:0); catalysed by Glycerol-3-phosphate acyltransferase 1, mitochondrial (GPAM)
3. Stearoyl-CoA + LPA(i-22:0/0:0) => Coenzyme A + PA(i-22:0/18:0); catalysed by 1-acyl-sn-glycerol-3-phosphate acyltransferase alpha (AGPAT1)
4. Water + PA(i-22:0/18:0) => DG(i-22:0/18:0/0:0) + Phosphate; catalysed by Phosphatidate phosphatase LPIN1 (LPIN1)
5. Nonadecanoyl-CoA + DG(i-22:0/18:0/0:0) => Coenzyme A + TG(i-22:0/18:0/19:0); catalysed by Diacylglycerol O-acyltransferase 1 (DGAT1)

Linked pathways:
Glycolysis via Dihydroxyacetone phosphate

Proteins:
Glycerol-3-phosphate acyltransferase 1, mitochondrial (GPAM, Q9HCL2); Glycerol-3-phosphate dehydrogenase [NAD(+)], cytoplasmic (GPD1, P21695); 1-acyl-sn-glycerol-3-phosphate acyltransferase alpha (AGPAT1, Q99943); Diacylglycerol O-acyltransferase 1 (DGAT1, O75907); Phosphatidate phosphatase LPIN1 (LPIN1, Q14693)

Metabolites:
Coenzyme A; DG(i-22:0/18:0/0:0); Dihydroxyacetone phosphate; Glycerol 3-phosphate; Hydrogen Ion; Isodocosanoyl-CoA; LPA(i-22:0/0:0); NAD; NADH; Nonadecanoyl-CoA; PA(i-22:0/18:0); Phosphate; Stearoyl-CoA; TG(i-22:0/18:0/19:0); Water

Description:
A triglyceride (TG, triacylglycerol, TAG, or triacylglyceride) is an ester derived from glycerol and three fatty acids. Triglycerides are the main constituents of body fat in humans and other animals, as well as vegetable fat. They are also present in the blood to enable the bidirectional transference of adipose fat and blood glucose from the liver, and are a major component of human skin oils. (Wikipedia) De novo biosynthesis of triglycerides is also known as the phosphatidic acid pathway, and it is mainly associated with the liver and adipose tissue. All membrane-localized enzymes are coloured dark green in the image. First, dihydroxyacetone phosphate (or glycerone phosphate) from glycolysis is used by the cytosolic enzyme glycerol-3-phosphate dehydrogenase [NAD(+)] to synthesize sn-glycerol 3-phosphate. Second, the mitochondrial outer membrane enzyme glycerol-3-phosphate acyltransferase esterifies an acyl-group to the sn-1 position of sn-glycerol 3-phosphate to form 1-acyl-sn-glycerol 3-phosphate (lysophosphatidic acid or LPA). The next three steps are localized to the endoplasmic reticulum membrane. The enzyme 1-acyl-sn-glycerol-3-phosphate acyltransferase converts LPA into phosphatidic acid (1,2-diacyl-sn-glycerol 3-phosphate) by esterifying an acyl-group to the sn-2 position of the glycerol backbone. Next, magnesium-dependent phosphatidate phosphatase catalyzes the conversion of phosphatidic acid into diacylglycerol. Last, the enzyme diacylglycerol O-acyltransferase synthesizes triacylglycerol from diacylglycerol and a fatty acyl-CoA.

References:
PMID 18238778, PMID 21873652, PMID 16214399, PMID 8944226, PMID 24549054, PMID 7772607, PMID 14702039, PMID 17974005

Pathway: De Novo Triacylglycerol Biosynthesis TG(i-22:0/18:0/19:0) (SMP0041790, PW042694)